One subsystem of Shigella boydii CDC 3083-94_GCF_000020185.1.seed (wupeng1998/PEAR), a genome-scale metabolic model of Shigella boydii: 6 reactions and 7 genes.
The model file names no subsystems; reactions are grouped by the subsystem or pathway that their identifiers have in BiGG, VMH, KEGG or MetaCyc, so a group may be only a fragment of its pathway.

reaction | equation | compartment | EC | gene rule | PMID
sn-Glycero-3-phosphocholine glycerophosphohydrolase | H2O + Glycerophosphocholine -> H+ + Glycerol-3-phosphate + Choline | cytosol | 3.1.4.2, 3.1.4.46 | WP_000073588.1 | -
sn-Glycerol-3-phosphate:NADP+ 2-oxidoreductase | NADP + Glycerol-3-phosphate <-> NADPH + H+ + Glycerone-phosphate | cytosol | 1.1.1.94 | WP_001076197.1 | -
sn-Glycerol-3-phosphate:NAD+ 2-oxidoreductase | NAD + Glycerol-3-phosphate <-> NADH + H+ + Glycerone-phosphate | cytosol | 1.1.1.8, 1.1.1.94 | WP_001076197.1 | -
sn-Glycerol-3-phosphate:(acceptor) 2-oxidoreductase | FAD + H+ + Glycerol-3-phosphate <-> Glycerone-phosphate + FADH2 | cytosol | 1.1.5.3, 1.1.99.5 | WP_001209906.1 or WP_000857257.1 or WP_000448139.1 | -
sn-Glycero-3-phosphoethanolamine glycerophosphohydrolase | H2O + Glycerophosphoethanolamine -> H+ + Glycerol-3-phosphate + Aminoethanol | cytosol | 3.1.4.2, 3.1.4.46 | WP_000073588.1 | -
ethanolamine ammonia-lyase (acetaldehyde-forming) | Aminoethanol -> NH3 + Acetaldehyde | cytosol | 4.3.1.7 | WP_000769961.1 or WP_001097439.1 | -

Genes: WP_000769961.1, WP_001097439.1, WP_001076197.1, WP_000073588.1, WP_001209906.1, WP_000857257.1, WP_000448139.1

Subsystem: Glycerophospholipid metabolism